One subsystem of iFap484 (opencobra/cobratoolbox), a genome-scale metabolic model of an organism or community that the file does not name: 1 reaction.

Boundary reactions, extracellular space, both ways: Mn2+.

Subsystem: manganese/Exchange